AGORA2 Ralstonia pickettii 12J: Starch and sucrose metabolism
Organism: Ralstonia pickettii 12J
13 reactions and 7 genes.

1. Glucose-1-phosphate cytidylyltransferase (EC 2.7.7.33) (G1PCT)
   CTP + D-Glucose 1-phosphate + H+ ⇌ CDPglucose + Diphosphate  (cytosol)
   Genes: RPIC_RS23375
   MetaNetX MNXR71287

2. glycogen synthase (ADPGlc) (GLCS1), EC 2.4.1.21
   ADP alpha-D-glucoside(2-) → ADP + Glycogen + H+  (cytosol)
   Genes: RPIC_RS19510
   MetaNetX MNXR80378

3. maltose-6-phosphate hydrolase (MALT6PH), EC 3.2.1.122
   H2O + Maltose 6-phosphate → D-Glucose 6-phosphate + D-glucose  (cytosol)
   MetaNetX MNXR93691

4. alpha,alpha-trehalose-phosphate synthase (UDP-forming) (TRE6PS), EC 2.4.1.15
   D-Glucose 6-phosphate + UDPglucose → H+ + alpha,alpha-Trehalose 6-phosphate + UDP  (cytosol)
   Genes: RPIC_RS20945
   MetaNetX MNXR69996

5. trehalose-phosphatase (TRE6PP), EC 3.1.3.12
   H2O + alpha,alpha-Trehalose 6-phosphate → phosphate + Trehalose  (cytosol)
   Genes: RPIC_RS20950
   MetaNetX MNXR5121

6. maltose trehalose isomerase (MTI), EC 5.4.99.16
   Trehalose ⇌ Maltose  (cytosol)
   Genes: RPIC_RS19500
   MetaNetX MNXR3648

7. Amylomaltase (maltotriose) (AMALT1), EC 2.4.1.25
   Maltose + maltotriose → D-glucose + Maltotetraose  (cytosol)
   Genes: RPIC_RS19480
   MetaNetX MNXR94163

8. Amylomaltase (maltotetraose) (AMALT2), EC 2.4.1.25
   Maltose + Maltotetraose → D-glucose + maltopentaose  (cytosol)
   Genes: RPIC_RS19480
   MetaNetX MNXR94164

9. Amylomaltase (maltopentaose) (AMALT3), EC 2.4.1.25
   Maltose + maltopentaose → D-glucose + Maltohexaose  (cytosol)
   Genes: RPIC_RS19480
   MetaNetX MNXR94165

10. Amylomaltase (maltohexaose) (AMALT4), EC 2.4.1.25
   Maltose + Maltohexaose → D-glucose + maltoheptaose  (cytosol)
   Genes: RPIC_RS19480
   MetaNetX MNXR94166

11. Alpha-Glucosidase (MALT), EC 3.2.1.20
   H2O + Maltose → 2 D-glucose  (cytosol)
   Genes: RPIC_RS04680
   KEGG R00028; MetaNetX MNXR101350

12. Maltodextrin Glucosidase (Maltotriose) (MLTG1), EC 3.2.1.20
   H2O + maltotriose → D-glucose + Maltose  (cytosol)
   MetaNetX MNXR101619

13. pullulane hydrolysis by alpha-1,6 pullulanase and alpha-amylase, periplasmatic (PULLepp)
   399 H2O + pullulan (n=1200 repeat units, alpha-1,4 and alph-1,6 bounds) → 400 maltotriose  (periplasm)